De Novo Triacylglycerol Biosynthesis TG(16:1(9Z)/20:0/20:2(11Z,14Z)) (SMP0089659, PW090679)

Organism: Rattus norvegicus
Category: Metabolite Pathway / Metabolic

Summary
A triglyceride (TG, triacylglycerol, TAG, or triacylglyceride) is an ester derived from glycerol and three fatty acids. Triglycerides are the main constituents of body fat in humans and other animals, as well as vegetable fat. They are also present in the blood to enable the bidirectional transference of adipose fat and blood glucose from the liver, and are a major component of human skin oils (Wikipedia). De novo biosynthesis of triglycerides is also known as the phosphatidic acid pathway, and it is mainly associated with the liver and adipose tissue. All membrane-localized enzymes are coloured dark green in the image. First, dihydroxyacetone phosphate (or glycerone phosphate) from glycolysis is used by the cytosolic enzyme glycerol-3-phosphate dehydrogenase [NAD(+)] to synthesize sn-glycerol 3-phosphate. Second, the mitochondrial outer membrane enzyme glycerol-3-phosphate acyltransferase esterifies an acyl-group to the sn-1 position of sn-glycerol 3-phosphate to form 1-acyl-sn-glycerol 3-phosphate (lysophosphatidic acid or LPA). The next three steps are localized to the endoplasmic reticulum membrane. The enzyme 1-acyl-sn-glycerol-3-phosphate acyltransferase converts LPA into phosphatidic acid (1,2-diacyl-sn-glycerol 3-phosphate) by esterifying an acyl-group to the sn-2 position of the glycerol backbone. Next, magnesium-dependent phosphatidate phosphatase catalyzes the conversion of phosphatidic acid into diacylglycerol. Last, the enzyme diacylglycerol O-acyltransferase synthesizes triacylglycerol from diacylglycerol and a fatty acyl-CoA.

Steps
1. NADH + Dihydroxyacetone phosphate + Hydrogen Ion => NAD + Glycerol 3-phosphate; catalyst: Glycerol-3-phosphate dehydrogenase [NAD(+)], cytoplasmic (Gpd1l)
2. Palmitoleyl-CoA + Glycerol 3-phosphate => Coenzyme A + LPA(16:1(9Z)/0:0); catalyst: Glycerol-3-phosphate acyltransferase 2, mitochondrial (Gpat2)
3. Transport: LPA(16:1(9Z)/0:0) [Mitochondrial Outer Membrane] => LPA(16:1(9Z)/0:0) [Endoplasmic Reticulum Membrane]
4. Eicosanoyl-CoA + LPA(16:1(9Z)/0:0) => Coenzyme A + PA(16:1(9Z)/20:0); catalyst: 1-acylglycerol-3-phosphate O-acyltransferase 1
5. Water + PA(16:1(9Z)/20:0) => DG(16:1(9Z)/20:0/0:0) + Phosphate; catalyst: Lipin 2
6. DG(16:1(9Z)/20:0/0:0) + Eicosadienoyl-CoA => Coenzyme A + TG(16:1(9Z)/20:0/20:2(11Z,14Z)); catalyst: Diacylglycerol O-acyltransferase (Dgat1)

Linked pathways
Glycolysis via Dihydroxyacetone phosphate

Proteins
Glycerol-3-phosphate dehydrogenase [NAD(+)] (Gpd1l, D3ZAP9); Glycerol-3-phosphate acyltransferase 2, mitochondrial (Gpat2, D3ZI76); 1-acylglycerol-3-phosphate O-acyltransferase 1; Lipin 2; Diacylglycerol O-acyltransferase 1 (Dgat1, Q9ERM3)

Metabolites
Coenzyme A; DG(16:1(9Z)/20:0/0:0); Dihydroxyacetone phosphate; Eicosadienoyl-CoA; Eicosanoyl-CoA; Glycerol 3-phosphate; Hydrogen Ion; LPA(16:1(9Z)/0:0); NAD; NADH; PA(16:1(9Z)/20:0); Palmitoleyl-CoA; Phosphate; TG(16:1(9Z)/20:0/20:2(11Z,14Z)); Water

References
PMID 15057822, PMID 22673903